SRR9274829.asm1 (Gibbons-Lab/2021_microbiome_course_data): Galactose metabolism
Organism: an organism or community that the file does not name
3 reactions and 2 genes.
The model file names no subsystems; reactions are grouped by the subsystem or pathway that their identifiers have in BiGG, VMH, KEGG or MetaCyc, so a group may be only a fragment of its pathway.

- D-Galactose 6-phosphate ⇌ D-Tagatose 6-phosphate in the cytosol. Galactose-6-phosphate isomerase, no gene assigned.
- Alpha-D-Galactose 1-phosphate + H+ + UTP ⇌ Diphosphate + UDPgalactose in the cytosol. Galactose 1 phosphate uridylyltransferase (EC 2.7.7.10, 2.7.7.64), encoded by k141_33_83.
- H2O + Raffinose → D-Galactose + Sucrose in the cytosol. Raffinose galactohydrolase (EC 3.2.1.22), encoded by k141_7_17.

Genes: k141_33_83, k141_7_17